Benzoate degradation - Methylobacterium sp. NI91
KEGG pathway meni00362
Organism: Methylobacterium sp. NI91 (Prokaryotes > Bacteria > Alphaproteobacteria > Methylobacterium)
The steps and any description are KEGG's general ones. This genome's genes are matched to them by orthology.
Class: Metabolism > Xenobiotics biodegradation and metabolism

Reactions
Cyclohexane-1-carboxylate => trans-4-Hydroxycyclohexanecarboxylate. Cyclohexane-1-carboxylate + 2 Reduced ferredoxin + Oxygen + 2 H+ <=> trans-4-Hydroxycyclohexanecarboxylate + 2 Oxidized ferredoxin + H2O (R13327, EC 1.14.15.40). Catalysed by 3-phenylpropionate/trans-cinnamate dioxygenase ferredoxin reductase component: GU700_04205; ferredoxin, 2Fe-2S: GU700_22375.
2-Hydroxymuconate <=> gamma-Oxalocrotonate (R03966, EC 5.3.2.6). Catalysed by 4-oxalocrotonate tautomerase: GU700_04410.
gamma-Oxalocrotonate => 2-Hydroxy-2,4-pentadienoate. gamma-Oxalocrotonate <=> 2-Hydroxy-2,4-pentadienoate + CO2 (R02602, EC 4.1.1.77). Catalysed by 2-oxo-3-hexenedioate decarboxylase: GU700_00970.
3-Oxoadipate => Succinyl-CoA. 3-Oxoadipate + Acetyl-CoA <=> Acetoacetate + Succinyl-CoA (R13360, EC 2.3.1.318). Catalysed by 3-oxoadipate:acetyl-CoA acetyltransferase: GU700_23515.
3-Hydroxypimeloyl-CoA => 3-Oxopimeloyl-CoA. 3-Hydroxypimeloyl-CoA + NAD+ <=> 3-Oxopimeloyl-CoA + NADH + H+ (R05305, EC 1.1.1.35). Catalysed by 3-hydroxyacyl-CoA dehydrogenase / enoyl-CoA hydratase / 3-hydroxybutyryl-CoA epimerase: GU700_14965.
Crotonoyl-CoA => (S)-3-Hydroxybutanoyl-CoA. (S)-3-Hydroxybutanoyl-CoA <=> Crotonoyl-CoA + H2O (R03026, EC 4.2.1.17). Catalysed by 3-hydroxyacyl-CoA dehydrogenase / enoyl-CoA hydratase / 3-hydroxybutyryl-CoA epimerase: GU700_14965.
(S)-3-Hydroxybutanoyl-CoA => Acetoacetyl-CoA. (S)-3-Hydroxybutanoyl-CoA + NADP+ <=> Acetoacetyl-CoA + NADPH + H+ (R01976, EC 1.1.1.157). Catalysed by 3-hydroxybutyryl-CoA dehydrogenase: GU700_07895.
Acetoacetyl-CoA => Acetyl-CoA. 2 Acetyl-CoA <=> CoA + Acetoacetyl-CoA (R00238, EC 2.3.1.9). Catalysed by acetyl-CoA C-acetyltransferase: GU700_14980, GU700_16050.

Compounds on the reference map, across all species
Pyruvate; Acetyl-CoA; Oxaloacetate; Acetaldehyde; Catechol; Succinyl-CoA; Phenol; 4-Hydroxybenzoate; Benzoate; 2,3-Dihydroxybenzoate; 3,4-Dihydroxybenzoate; Acetoacetyl-CoA; Benzoyl-CoA; Glutaryl-CoA; Hydroquinone; 3-Hydroxybenzoate; 2-Hydroxy-2,4-pentadienoate; 2,5-Dihydroxybenzoate; 2-Hydroxymuconate semialdehyde; 3-Oxoadipate; Crotonoyl-CoA; Pimeloyl-CoA; (S)-3-Hydroxybutanoyl-CoA; 3-Carboxy-cis,cis-muconate; 2-Carboxy-2,5-dihydro-5-oxofuran-2-acetate; Benzene; Resorcinol; 2-Maleylacetate; 3-Oxoadipyl-CoA; Glutaconyl-1-CoA; cis,cis-Muconate; 2-Hydroxymuconate; 4-Methoxybenzoate; Benzene-1,2,4-triol; 4-Hydroxybenzoyl-CoA; gamma-Oxalocrotonate; 2-Oxo-2,3-dihydrofuran-5-acetate; 4-Hydroxy-2-oxopentanoate; 2-Pyrone-4,6-dicarboxylate; 3-Hydroxy-cis,cis-muconate; 4-Oxocyclohexanecarboxylate; cis-1,2-Dihydrobenzene-1,2-diol; 4-Carboxy-4-hydroxy-2-oxoadipate; (1E,3E)-4-Hydroxybuta-1,3-diene-1,2,4-tricarboxylate; trans-4-Hydroxycyclohexanecarboxylate; (1E)-4-Oxobut-1-ene-1,2,4-tricarboxylate; 3-Carboxy-2-hydroxymuconate semialdehyde; 4-Carboxy-2-hydroxymuconate semialdehyde; 3-Carboxy-2,5-dihydro-5-oxofuran-2-acetate; 2-Hydroxy-2-hydropyrone-4,6-dicarboxylate; Parapyruvate; 4-Methylene-2-oxoglutarate; (1R,6S)-1,6-Dihydroxycyclohexa-2,4-diene-1-carboxylate; Cyclohexa-1,5-diene-1-carbonyl-CoA; 2-Aminobenzenesulfonate; 3-Sulfocatechol; 3-Hydroxypimeloyl-CoA; 3-Oxopimeloyl-CoA; 6-Carboxyhex-2-enoyl-CoA; 6-Hydroxycyclohex-1-ene-1-carbonyl-CoA; Cyclohexa-2,5-diene-1-carbonyl-CoA; Cyclohexa-1,4-diene-1-carbonyl-CoA; Cyclohex-1-ene-1-carbonyl-CoA; 2-Hydroxycyclohexane-1-carbonyl-CoA; 2-Oxocyclohexane-1-carbonyl-CoA; 6-Oxocyclohex-1-ene-1-carbonyl-CoA; Cyclohexane-1-carboxylate; Cyclohexane-1-carbonyl-CoA; 5-Carboxy-2-pentenoyl-CoA; (S)-5-Oxo-2,5-dihydrofuran-2-acetate; 3,4-Didehydroadipyl-CoA; 3,4-Didehydroadipyl-CoA semialdehyde; 2,3-Epoxy-2,3-dihydrobenzoyl-CoA; 2,6-Dihydroxybenzoate; cis-4-Hydroxycyclohexane-1-carboxylate; 4-Oxocyclohex-2-ene-1-carboxylate; 4-Oxocyclohex-2,5-dienecarboxylate

Related pathways
Glycolysis / Gluconeogenesis; Citrate cycle (TCA cycle); Tyrosine metabolism; Phenylalanine metabolism; Chlorocyclohexane and chlorobenzene degradation; Aminobenzoate degradation; Folate biosynthesis
